Pathway: Metabolic pathways - Labilibaculum antarcticum (part 3 of 8)
KEGG pathway mbas01100
Organism: Labilibaculum antarcticum (Prokaryotes > Bacteria > Bacteroidota > Labilibaculum)
Genes are placed on KEGG's reference pathway by orthology. The organism may not use every step.

## Assimilatory sulfate reduction, sulfate => H2S (module M00176, complete in this genome)
1. Sulfate <=> Adenylyl sulfate. ATP + Sulfate <=> Diphosphate + Adenylyl sulfate (R00529, EC 2.7.7.4). Catalysed by sulfate adenylyltransferase subunit 1: ALGA_0633; sulfate adenylyltransferase subunit 2: ALGA_0634.
2. Adenylyl sulfate <=> 3'-Phosphoadenylyl sulfate. ATP + Adenylyl sulfate <=> ADP + 3'-Phosphoadenylyl sulfate (R00509, EC 2.7.1.25). Catalysed by adenylylsulfate kinase: ALGA_0635.
3. 3'-Phosphoadenylyl sulfate <=> Sulfite. Thioredoxin + 3'-Phosphoadenylyl sulfate <=> Thioredoxin disulfide + Sulfite + Adenosine 3',5'-bisphosphate (R02021, EC 1.8.4.8). Catalysed by phosphoadenosine phosphosulfate reductase: ALGA_1253.
4. Sulfite <=> Hydrogen sulfide. Hydrogen sulfide + 3 NADP+ + 3 H2O <=> Sulfite + 3 NADPH + 3 H+ (R00858, EC 1.8.1.2). Catalysed by sulfite reductase (NADPH) flavoprotein alpha-component: ALGA_0793; sulfite reductase (NADPH) hemoprotein beta-component: ALGA_0794.

## Isoleucine biosynthesis, pyruvate => 2-oxobutanoate (module M00535, complete in this genome)
1. Pyruvate <=> (R)-2-Methylmalate. Acetyl-CoA + Pyruvate + H2O <=> (R)-2-Methylmalate + CoA (R07399, EC 2.3.3.21). Catalysed by (R)-citramalate synthase: ALGA_0733.
2. (R)-2-Methylmalate <=> 2-Methylmaleate. (R)-2-Methylmalate <=> 2-Methylmaleate + H2O (R03896, EC 4.2.1.35). Catalysed by 3-isopropylmalate/(R)-2-methylmalate dehydratase large subunit: ALGA_0735, ALGA_2833, ALGA_2834; 3-isopropylmalate/(R)-2-methylmalate dehydratase small subunit: ALGA_0734.
3. 2-Methylmaleate <=> D-erythro-3-Methylmalate. 2-Methylmaleate + H2O <=> D-erythro-3-Methylmalate (R03898, EC 4.2.1.35). Catalysed by 3-isopropylmalate/(R)-2-methylmalate dehydratase large subunit: ALGA_0735, ALGA_2833, ALGA_2834; 3-isopropylmalate/(R)-2-methylmalate dehydratase small subunit: ALGA_0734.
4. D-erythro-3-Methylmalate <=> 2-Oxobutanoate. 2-Oxobutanoate + CO2 + NADH + H+ <=> D-erythro-3-Methylmalate + NAD+ (R00994, EC 1.1.1.85). Catalysed by 3-isopropylmalate dehydrogenase: ALGA_0732.

## Glycine cleavage system (module M00621, complete in this genome)
1. Glycine + Lipoylprotein <=> [Protein]-S8-aminomethyldihydrolipoyllysine + CO2 (R03425, EC 1.4.4.2). Catalysed by glycine cleavage system P protein (glycine dehydrogenase): ALGA_2340.
2. [Protein]-S8-aminomethyldihydrolipoyllysine + Tetrahydrofolate <=> Dihydrolipoylprotein + 5,10-Methylenetetrahydrofolate + Ammonia (R04125, EC 2.1.2.10). Catalysed by glycine cleavage system T protein (aminomethyltransferase): ALGA_3108.
3. Dihydrolipoylprotein <=> Lipoylprotein. Dihydrolipoylprotein + NAD+ <=> Lipoylprotein + NADH + H+ (R03815, EC 1.8.1.4). Catalysed by dihydrolipoyl dehydrogenase: ALGA_0007, ALGA_2389.
4. From the substrate of step 2: Glycine + Tetrahydrofolate <=> Ammonia + 5,10-Methylenetetrahydrofolate. Glycine + Tetrahydrofolate + NAD+ <=> 5,10-Methylenetetrahydrofolate + Ammonia + CO2 + NADH + H+ (R01221, EC 1.4.1.27). Catalysed by glycine cleavage system P protein (glycine dehydrogenase): ALGA_2340; dihydrolipoyl dehydrogenase: ALGA_0007, ALGA_2389; glycine cleavage system T protein (aminomethyltransferase): ALGA_3108; glycine cleavage system H protein: ALGA_2032.

## Galactose degradation, Leloir pathway, galactose => alpha-D-glucose-1P (module M00632, complete in this genome)
1. D-Galactose <=> alpha-D-Galactose (R10619, EC 5.1.3.3). Catalysed by aldose 1-epimerase: ALGA_0547, ALGA_0710, ALGA_1950.
2. alpha-D-Galactose <=> alpha-D-Galactose 1-phosphate. ATP + alpha-D-Galactose <=> ADP + alpha-D-Galactose 1-phosphate (R01092, EC 2.7.1.6). Catalysed by galactokinase: ALGA_1948.
3. alpha-D-Galactose 1-phosphate + UDP-glucose <=> UDP-alpha-D-galactose + D-Glucose 1-phosphate. UDP-glucose + alpha-D-Galactose 1-phosphate <=> D-Glucose 1-phosphate + UDP-alpha-D-galactose (R00955, EC 2.7.7.12). Catalysed by UDPglucose--hexose-1-phosphate uridylyltransferase: ALGA_1946.
4. UDP-alpha-D-galactose <=> UDP-glucose. UDP-glucose <=> UDP-alpha-D-galactose (R00291, EC 5.1.3.2). Catalysed by UDP-glucose 4-epimerase: ALGA_0440, ALGA_0561, ALGA_1254, ALGA_1947.

## Leucine biosynthesis, 2-oxoisovalerate => 2-oxoisocaproate (module M00432, complete in this genome)
1. 3-Methyl-2-oxobutanoic acid + Acetyl-CoA <=> alpha-Isopropylmalate. alpha-Isopropylmalate + CoA <=> Acetyl-CoA + 3-Methyl-2-oxobutanoic acid + H2O (R01213, EC 2.3.3.13). Catalysed by 2-isopropylmalate synthase: ALGA_0736.
2. alpha-Isopropylmalate => (2R,3S)-3-Isopropylmalate. alpha-Isopropylmalate <=> 2-Isopropylmaleate + H2O (R03968, EC 4.2.1.33). Catalysed by 3-isopropylmalate/(R)-2-methylmalate dehydratase large subunit: ALGA_0735, ALGA_2833, ALGA_2834; 3-isopropylmalate/(R)-2-methylmalate dehydratase small subunit: ALGA_0734. Then: (2R,3S)-3-Isopropylmalate <=> 2-Isopropylmaleate + H2O (R04001, EC 4.2.1.33). Catalysed by 3-isopropylmalate/(R)-2-methylmalate dehydratase large subunit: ALGA_0735, ALGA_2833, ALGA_2834; 3-isopropylmalate/(R)-2-methylmalate dehydratase small subunit: ALGA_0734.
3. (2R,3S)-3-Isopropylmalate <=> 4-Methyl-2-oxopentanoate. (2R,3S)-3-Isopropylmalate + NAD+ <=> (2S)-2-Isopropyl-3-oxosuccinate + NADH + H+ (R04426, EC 1.1.1.85). Catalysed by 3-isopropylmalate dehydrogenase: ALGA_0732. Then: 4-Methyl-2-oxopentanoate + CO2 <=> (2S)-2-Isopropyl-3-oxosuccinate (R01652). Non-enzymatic.

## Pyruvate oxidation, pyruvate => acetyl-CoA (module M00307, complete in this genome)
1. Pyruvate + Thiamin diphosphate => 2-(alpha-Hydroxyethyl)thiamine diphosphate. Pyruvate + Thiamin diphosphate <=> 2-(alpha-Hydroxyethyl)thiamine diphosphate + CO2 (R00014, EC 2.2.1.6). Catalysed by acetolactate synthase I/II/III large subunit: ALGA_0739, ALGA_2472; acetolactate synthase I/III small subunit: ALGA_0738.
2. 2-(alpha-Hydroxyethyl)thiamine diphosphate + Enzyme N6-(lipoyl)lysine => [Dihydrolipoyllysine-residue acetyltransferase] S-acetyldihydrolipoyllysine + Thiamin diphosphate. Reaction R03270. No gene is listed for this step.
3. [Dihydrolipoyllysine-residue acetyltransferase] S-acetyldihydrolipoyllysine => Acetyl-CoA + Enzyme N6-(dihydrolipoyl)lysine. Reaction R02569. No gene is listed for this step.
* Alternative to steps 1-3: Pyruvate <=> Acetyl-CoA. Pyruvate + CoA + NAD+ <=> Acetyl-CoA + CO2 + NADH + H+ (R00209, EC 1.2.1.104). Catalysed by dihydrolipoyl dehydrogenase: ALGA_0007, ALGA_2389. Alternatively: 2 Reduced ferredoxin + Acetyl-CoA + CO2 + 2 H+ <=> 2 Oxidized ferredoxin + Pyruvate + CoA (R01196, EC 1.2.7.1, 1.2.7.11). Catalysed by pyruvate ferredoxin oxidoreductase alpha subunit: ALGA_1355; pyruvate ferredoxin oxidoreductase beta subunit: ALGA_1354; pyruvate ferredoxin oxidoreductase delta subunit: ALGA_1356; pyruvate ferredoxin oxidoreductase gamma subunit: ALGA_1357; 2-oxoglutarate/2-oxoacid ferredoxin oxidoreductase subunit alpha: ALGA_1072, ALGA_2644; 2-oxoglutarate/2-oxoacid ferredoxin oxidoreductase subunit beta: ALGA_1071, ALGA_2645; pyruvate-ferredoxin/flavodoxin oxidoreductase: ALGA_2538. Alternatively: Pyruvate + CoA + Oxidized flavodoxin <=> Acetyl-CoA + CO2 + Reduced flavodoxin (R10866, EC 1.2.8.1). Catalysed by pyruvate-ferredoxin/flavodoxin oxidoreductase: ALGA_2538.
4. Enzyme N6-(dihydrolipoyl)lysine <=> Enzyme N6-(lipoyl)lysine. Reaction R07618 (ALGA_0007, ALGA_2389), as in step 6 of module M00009.

## dTDP-L-Rha biosynthesis, Glc-1P => dTDP-L-Rha (module M00793, complete in this genome)
1. D-Glucose 1-phosphate <=> dTDP-glucose. dTTP + D-Glucose 1-phosphate <=> Diphosphate + dTDP-glucose (R02328, EC 2.7.7.24). Catalysed by glucose-1-phosphate thymidylyltransferase: ALGA_0231, ALGA_1790, ALGA_3055.
2. dTDP-glucose <=> dTDP-4-oxo-6-deoxy-D-glucose. dTDP-glucose <=> dTDP-4-oxo-6-deoxy-D-glucose + H2O (R06513, EC 4.2.1.46). Catalysed by dTDP-glucose 4,6-dehydratase: ALGA_0227, ALGA_1942.
3. dTDP-4-oxo-6-deoxy-D-glucose <=> dTDP-4-dehydro-beta-L-rhamnose (R06514, EC 5.1.3.13). Catalysed by dTDP-4-dehydrorhamnose 3,5-epimerase: ALGA_0229, ALGA_3054.
4. dTDP-4-dehydro-beta-L-rhamnose <=> dTDP-L-rhamnose. dTDP-L-rhamnose + NADP+ <=> dTDP-4-dehydro-beta-L-rhamnose + NADPH + H+ (R02777, EC 1.1.1.133). Catalysed by dTDP-4-dehydrorhamnose reductase: ALGA_0228, ALGA_0244, ALGA_3053.

## Lipoic acid biosynthesis, plants and bacteria, octanoyl-ACP => dihydrolipoyl-E2/H (module M00881, complete in this genome)
1. Octanoyl-[acp] <=> [Lipoyl-carrier protein E2]-N6-octanoyl-L-lysine. Octanoyl-[acp] + Lipoyl-carrier protein E2 <=> [Lipoyl-carrier protein E2]-N6-octanoyl-L-lysine + Acyl-carrier protein (R12427, EC 2.3.1.181). Catalysed by lipoyl(octanoyl) transferase: ALGA_1300.
2. [Lipoyl-carrier protein E2]-N6-octanoyl-L-lysine <=> Enzyme N6-(dihydrolipoyl)lysine. [Lipoyl-carrier protein E2]-N6-octanoyl-L-lysine + [Fe-S] cluster scaffold protein carrying a [4Fe-4S]2+ cluster + 2 S-Adenosyl-L-methionine + 2 Reduced [2Fe-2S] ferredoxin + 8 H+ <=> Enzyme N6-(dihydrolipoyl)lysine + [Fe-S] cluster scaffold protein + 2 Hydrogen sulfide + 4 Fe2+ + 2 L-Methionine + 2 5'-Deoxyadenosine + 2 Oxidized [2Fe-2S] ferredoxin (R12423, EC 2.8.1.8). Catalysed by lipoyl synthase: ALGA_1301.
3. From the substrate of step 1: Octanoyl-[acp] <=> [Glycine cleavage system H]-N6-octanoyl-L-lysine. Octanoyl-[acp] + Glycine cleavage system H <=> [Glycine cleavage system H]-N6-octanoyl-L-lysine + Acyl-carrier protein (R12428, EC 2.3.1.181). Catalysed by lipoyl(octanoyl) transferase: ALGA_1300.
4. [Glycine cleavage system H]-N6-octanoyl-L-lysine <=> Dihydrolipoylprotein. [Glycine cleavage system H]-N6-octanoyl-L-lysine + [Fe-S] cluster scaffold protein carrying a [4Fe-4S]2+ cluster + 2 S-Adenosyl-L-methionine + 2 Reduced [2Fe-2S] ferredoxin + 8 H+ <=> Dihydrolipoylprotein + [Fe-S] cluster scaffold protein + 2 Hydrogen sulfide + 4 Fe2+ + 2 L-Methionine + 2 5'-Deoxyadenosine + 2 Oxidized [2Fe-2S] ferredoxin (R12424, EC 2.8.1.8). Catalysed by lipoyl synthase: ALGA_1301.

## Proline metabolism (module M00972, complete in this genome)
1. L-Ornithine <=> L-Glutamate 5-semialdehyde. L-Ornithine + 2-Oxoglutarate <=> L-Glutamate 5-semialdehyde + L-Glutamate (R00667, EC 2.6.1.13). Catalysed by ornithine--oxo-acid transaminase: ALGA_3553.
2. L-Glutamate 5-semialdehyde <=> (S)-1-Pyrroline-5-carboxylate. L-Glutamate 5-semialdehyde <=> (S)-1-Pyrroline-5-carboxylate + H2O (R03314). Non-enzymatic.
3. (S)-1-Pyrroline-5-carboxylate <=> L-Proline. L-Proline + NAD+ <=> (S)-1-Pyrroline-5-carboxylate + NADH + H+ (R01248, EC 1.5.1.2). Catalysed by pyrroline-5-carboxylate reductase: ALGA_4423. Alternatively: L-Proline + NADP+ <=> (S)-1-Pyrroline-5-carboxylate + NADPH + H+ (R01251, EC 1.5.1.2). Catalysed by pyrroline-5-carboxylate reductase: ALGA_4423.
4. L-Proline <=> (S)-1-Pyrroline-5-carboxylate. L-Proline + Quinone <=> (S)-1-Pyrroline-5-carboxylate + Hydroquinone (R01253, EC 1.5.5.2). Catalysed by proline dehydrogenase: ALGA_1057.

## UDP-GalNAcA biosynthesis, UDP-GlcNAc => UDP-GalNAcA (module M01036, complete in this genome)
1. UDP-N-acetyl-alpha-D-glucosamine <=> UDP-N-acetyl-2-amino-2-deoxy-D-glucuronate. UDP-N-acetyl-alpha-D-glucosamine + 2 NAD+ + H2O <=> UDP-N-acetyl-2-amino-2-deoxy-D-glucuronate + 2 NADH + 2 H+ (R00421, EC 1.1.1.136). Catalysed by UDP-N-acetyl-D-glucosamine/UDP-N-acetyl-D-galactosamine dehydrogenase: ALGA_4351.
2. UDP-N-acetyl-2-amino-2-deoxy-D-glucuronate <=> UDP-N-acetyl-D-galactosaminuronic acid (R08706, EC 5.1.3.45). Catalysed by UDP-N-acetylglucosamine/UDP-N-acetyl-alpha-D-glucosaminouronate 4-epimerase: ALGA_4350.
3. From the substrate of step 1: UDP-N-acetyl-alpha-D-glucosamine <=> UDP-N-acetyl-D-galactosamine (R00418, EC 5.1.3.7). Catalysed by UDP-N-acetylglucosamine/UDP-N-acetyl-alpha-D-glucosaminouronate 4-epimerase: ALGA_4350.
4. UDP-N-acetyl-D-galactosamine <=> UDP-N-acetyl-D-galactosaminuronic acid. UDP-N-acetyl-D-galactosamine + 2 NAD+ + H2O <=> UDP-N-acetyl-D-galactosaminuronic acid + 2 NADH + 2 H+ (R06894, EC 1.1.1.-). Catalysed by UDP-N-acetyl-D-glucosamine/UDP-N-acetyl-D-galactosamine dehydrogenase: ALGA_4351.

## GDP-L-Col biosynthesis, GDP-Man => GDP-L-Col (module M01017, complete in this genome)
1. GDP-mannose <=> GDP-4-dehydro-6-deoxy-D-mannose. GDP-mannose <=> GDP-4-dehydro-6-deoxy-D-mannose + H2O (R00888, EC 4.2.1.47). Catalysed by GDPmannose 4,6-dehydratase: ALGA_0235.
2. GDP-4-dehydro-6-deoxy-D-mannose <=> GDP-4-dehydro-3,6-dideoxy-alpha-D-mannose. GDP-4-dehydro-6-deoxy-D-mannose + L-Glutamate <=> GDP-4-dehydro-3,6-dideoxy-alpha-D-mannose + 2-Oxoglutarate + Ammonia (R11409, EC 4.2.1.168). Catalysed by GDP-4-dehydro-6-deoxy-alpha-D-mannose 3-dehydratase: ALGA_0233.
3. GDP-4-dehydro-3,6-dideoxy-alpha-D-mannose <=> GDP-beta-L-colitose. GDP-beta-L-colitose + NAD+ <=> GDP-4-dehydro-3,6-dideoxy-alpha-D-mannose + NADH + H+ (R10420, EC 1.1.1.356). Catalysed by GDP-L-colitose synthase: ALGA_0234. Alternatively: GDP-beta-L-colitose + NADP+ <=> GDP-4-dehydro-3,6-dideoxy-alpha-D-mannose + NADPH + H+ (R10421, EC 1.1.1.356). Catalysed by GDP-L-colitose synthase: ALGA_0234.

## C10-C20 isoprenoid biosynthesis, bacteria (module M00364, complete in this genome)
1. Dimethylallyl diphosphate + Isopentenyl diphosphate <=> Geranyl diphosphate. Dimethylallyl diphosphate + Isopentenyl diphosphate <=> Diphosphate + Geranyl diphosphate (R01658, EC 2.5.1.1). Catalysed by geranylgeranyl diphosphate synthase, type II: ALGA_1732.
2. Geranyl diphosphate + Isopentenyl diphosphate <=> trans,trans-Farnesyl diphosphate. Geranyl diphosphate + Isopentenyl diphosphate <=> Diphosphate + trans,trans-Farnesyl diphosphate (R02003, EC 2.5.1.10). Catalysed by geranylgeranyl diphosphate synthase, type II: ALGA_1732.
3. trans,trans-Farnesyl diphosphate + Isopentenyl diphosphate <=> Geranylgeranyl diphosphate. trans,trans-Farnesyl diphosphate + Isopentenyl diphosphate <=> Diphosphate + Geranylgeranyl diphosphate (R02061, EC 2.5.1.29). Catalysed by geranylgeranyl diphosphate synthase, type II: ALGA_1732.

## Proline biosynthesis, glutamate => proline (module M00015, complete in this genome)
1. L-Glutamate <=> L-Glutamyl 5-phosphate. ATP + L-Glutamate <=> ADP + L-Glutamyl 5-phosphate (R00239, EC 2.7.2.11). Catalysed by glutamate 5-kinase: ALGA_3963.
2. L-Glutamyl 5-phosphate <=> L-Glutamate 5-semialdehyde. L-Glutamate 5-semialdehyde + Orthophosphate + NADP+ <=> L-Glutamyl 5-phosphate + NADPH + H+ (R03313, EC 1.2.1.41). Catalysed by glutamate-5-semialdehyde dehydrogenase: ALGA_3962.
3. L-Glutamate 5-semialdehyde <=> (S)-1-Pyrroline-5-carboxylate. L-Glutamate 5-semialdehyde <=> (S)-1-Pyrroline-5-carboxylate + H2O (R03314). Non-enzymatic.
4. (S)-1-Pyrroline-5-carboxylate <=> L-Proline. Reaction R01251 (ALGA_4423), as in step 3 of module M00972.

## Phosphatidylethanolamine (PE) biosynthesis, PA => PS => PE (module M00093, complete in this genome)
1. Phosphatidate <=> CDP-diacylglycerol. CTP + Phosphatidate <=> Diphosphate + CDP-diacylglycerol (R01799, EC 2.7.7.41). Catalysed by phosphatidate cytidylyltransferase: ALGA_1199.
2. CDP-diacylglycerol <=> Phosphatidylserine. CDP-diacylglycerol + L-Serine <=> CMP + Phosphatidylserine (R01800, EC 2.7.8.8). Catalysed by CDP-diacylglycerol---serine O-phosphatidyltransferase: ALGA_1209.
3. Phosphatidylserine <=> Phosphatidylethanolamine. Phosphatidylserine <=> Phosphatidylethanolamine + CO2 (R02055, EC 4.1.1.65). Catalysed by phosphatidylserine decarboxylase: ALGA_1200.

## Arginine biosynthesis, ornithine => arginine (module M00844, complete in this genome)
1. Carbamoyl phosphate + L-Ornithine <=> L-Citrulline. Carbamoyl phosphate + L-Ornithine <=> Orthophosphate + L-Citrulline (R01398, EC 2.1.3.3). Catalysed by ornithine carbamoyltransferase: ALGA_3240.
2. L-Citrulline + L-Aspartate <=> N-(L-Arginino)succinate. ATP + L-Citrulline + L-Aspartate <=> AMP + Diphosphate + N-(L-Arginino)succinate (R01954, EC 6.3.4.5). Catalysed by argininosuccinate synthase: ALGA_4039.
3. N-(L-Arginino)succinate <=> L-Arginine + Fumarate. N-(L-Arginino)succinate <=> Fumarate + L-Arginine (R01086, EC 4.3.2.1). Catalysed by argininosuccinate lyase: ALGA_4034.

## GDP-Man biosynthesis, Fru-6P => GDP-Man (module M01000, complete in this genome)
1. D-Fructose 6-phosphate <=> D-Mannose 6-phosphate. D-Mannose 6-phosphate <=> D-Fructose 6-phosphate (R00772, EC 5.3.1.8). Catalysed by mannose-6-phosphate isomerase: ALGA_1095.
2. D-Mannose 6-phosphate <=> D-Mannose 1-phosphate (R01818, EC 5.4.2.8). Catalysed by phosphomannomutase: ALGA_0465, ALGA_2099.
3. D-Mannose 1-phosphate <=> GDP-mannose. GTP + D-Mannose 1-phosphate <=> Diphosphate + GDP-mannose (R00885, EC 2.7.7.13). Catalysed by mannose-1-phosphate guanylyltransferase: ALGA_0225, ALGA_1928.

## Cysteine biosynthesis, serine => cysteine (module M00021, complete in this genome)
1. L-Serine <=> O-Acetyl-L-serine. L-Serine + Acetyl-CoA <=> O-Acetyl-L-serine + CoA (R00586, EC 2.3.1.30). Catalysed by serine O-acetyltransferase: ALGA_4020, ALGA_4344.
2. O-Acetyl-L-serine + Hydrogen sulfide <=> L-Cysteine. O-Acetyl-L-serine + Hydrogen sulfide <=> L-Cysteine + Acetate (R00897, EC 2.5.1.47). Catalysed by cysteine synthase: ALGA_4021.

## Phosphate acetyltransferase-acetate kinase pathway, acetyl-CoA => acetate (module M00579, complete in this genome)
1. Acetyl-CoA <=> Acetyl phosphate. Acetyl-CoA + Orthophosphate <=> CoA + Acetyl phosphate (R00230, EC 2.3.1.8). Catalysed by phosphate acetyltransferase: ALGA_3607.
2. Acetyl phosphate <=> Acetate. ATP + Acetate <=> ADP + Acetyl phosphate (R00315, EC 2.7.2.1). Catalysed by acetate kinase: ALGA_3608.

## CAM (Crassulacean acid metabolism), light (module M00169, complete in this genome)
1. (S)-Malate <=> Pyruvate + CO2. (S)-Malate + NADP+ <=> Pyruvate + CO2 + NADPH + H+ (R00216, EC 1.1.1.40). Catalysed by malate dehydrogenase (oxaloacetate-decarboxylating)(NADP+): ALGA_0514, ALGA_3981, ALGA_4208.
2. Pyruvate <=> Phosphoenolpyruvate. ATP + Pyruvate + Orthophosphate <=> AMP + Phosphoenolpyruvate + Diphosphate (R00206, EC 2.7.9.1). Catalysed by pyruvate, orthophosphate dikinase: ALGA_2540.

## UDP-GlcA/GalA biosynthesis, UDP-Glc => UDP-GlcA => UDP-GalA (module M00999, complete in this genome)
1. UDP-glucose <=> UDP-glucuronate. UDP-glucose + H2O + 2 NAD+ <=> UDP-glucuronate + 2 NADH + 2 H+ (R00286, EC 1.1.1.22). Catalysed by UDPglucose 6-dehydrogenase: ALGA_0248, ALGA_2115, ALGA_3057.
2. UDP-glucuronate <=> UDP-D-galacturonate (R01385, EC 5.1.3.6). Catalysed by UDP-glucuronate 4-epimerase: ALGA_1727.

## UDP-ManNAcA biosynthesis, UDP-GlcNAc => UDP-ManNAcA (module M01014, complete in this genome)
1. UDP-N-acetyl-alpha-D-glucosamine <=> UDP-N-acetyl-D-mannosamine (R00420, EC 5.1.3.14). Catalysed by UDP-N-acetylglucosamine 2-epimerase (non-hydrolysing): ALGA_0511.
2. UDP-N-acetyl-D-mannosamine <=> UDP-N-acetyl-D-mannosaminouronate. UDP-N-acetyl-D-mannosamine + 2 NAD+ + H2O <=> UDP-N-acetyl-D-mannosaminouronate + 2 NADH + 2 H+ (R03317, EC 1.1.1.336). Catalysed by UDP-N-acetyl-D-mannosaminuronic acid dehydrogenase: ALGA_0512.

## Reductive citrate cycle (Arnon-Buchanan cycle) (module M00173, partly present)
1. Acetyl-CoA <=> Pyruvate. Reaction R01196 (ALGA_1355, ALGA_1354, ALGA_1356, ALGA_1357, ALGA_1072, ALGA_2644, ALGA_1071, ALGA_2645, ALGA_2538), as in the alternative to steps 1-3 of module M00307. Alternatively: Reaction R10866 (ALGA_2538), as in the alternative to steps 1-3 of module M00307.
2. Pyruvate <=> Phosphoenolpyruvate. Reaction R00206 (ALGA_2540), as in step 2 of module M00169.
3. Phosphoenolpyruvate <=> Oxaloacetate. Orthophosphate + Oxaloacetate <=> H2O + Phosphoenolpyruvate + CO2 (R00345, EC 4.1.1.31). Catalysed by phosphoenolpyruvate carboxylase: ALGA_3668.
* Alternative to steps 2-3: Pyruvate <=> Oxaloacetate. ATP + Pyruvate + HCO3- <=> ADP + Orthophosphate + Oxaloacetate (R00344, EC 6.4.1.1). Catalysed by pyruvate carboxylase subunit B: ALGA_2998.
4. Oxaloacetate <=> (S)-Malate. Reaction R00342 (ALGA_2100), as in step 10 of module M00009.
5. (S)-Malate <=> Fumarate. Reaction R01082 (ALGA_4224, ALGA_3450), as in step 9 of module M00009.
6. Fumarate <=> Succinate. Reaction R02164 (ALGA_1569, ALGA_1568, ALGA_1570), as in step 8 of module M00009.
7. Succinate <=> Succinyl-CoA. Reaction R00405 (ALGA_2001, ALGA_2002), as in step 7 of module M00009.
8. Succinyl-CoA <=> 2-Oxoglutarate. Reaction R01197 (ALGA_1072, ALGA_2644, ALGA_1071, ALGA_2645, ALGA_2643, ALGA_2646), as in the alternative to steps 4-5 of module M00009.
9. 2-Oxoglutarate <=> Isocitrate. Reaction R00267 (ALGA_3955), as in step 3 of module M00009.
10. Isocitrate <=> cis-Aconitate. Reaction R01900 (ALGA_0296, ALGA_2572), as in step 2 of module M00009.
11. cis-Aconitate <=> Citrate. Reaction R01325 (ALGA_0296, ALGA_2572), as in step 2 of module M00009.
12. Citrate <=> (3S)-Citryl-CoA. Reaction R01322. No gene is listed for this step.
13. (3S)-Citryl-CoA <=> Oxaloacetate + Acetyl-CoA. Reaction R00354. No gene is listed for this step.

## De novo purine biosynthesis, PRPP + glutamine => IMP (module M00048, partly present)
1. 5-Phospho-alpha-D-ribose 1-diphosphate + L-Glutamine <=> 5-Phosphoribosylamine. 5-Phosphoribosylamine + Diphosphate + L-Glutamate <=> L-Glutamine + 5-Phospho-alpha-D-ribose 1-diphosphate + H2O (R01072, EC 2.4.2.14). Catalysed by amidophosphoribosyltransferase: ALGA_2277.
2. 5-Phosphoribosylamine <=> 5'-Phosphoribosylglycinamide. ATP + 5-Phosphoribosylamine + Glycine <=> ADP + Orthophosphate + 5'-Phosphoribosylglycinamide (R04144, EC 6.3.4.13). Catalysed by phosphoribosylamine---glycine ligase: ALGA_1443.
3. 5'-Phosphoribosylglycinamide <=> 5'-Phosphoribosyl-N-formylglycinamide. 10-Formyltetrahydrofolate + 5'-Phosphoribosylglycinamide <=> Tetrahydrofolate + 5'-Phosphoribosyl-N-formylglycinamide (R04325, EC 2.1.2.2). Catalysed by phosphoribosylglycinamide formyltransferase 1: ALGA_2241. Alternatively: Formate + ATP + 5'-Phosphoribosylglycinamide <=> ADP + Orthophosphate + 5'-Phosphoribosyl-N-formylglycinamide (R06974, EC 6.3.1.21). Catalysed by phosphoribosylglycinamide formyltransferase 2: ALGA_3756.
4. 5'-Phosphoribosyl-N-formylglycinamide <=> 2-(Formamido)-N1-(5'-phosphoribosyl)acetamidine. ATP + 5'-Phosphoribosyl-N-formylglycinamide + L-Glutamine + H2O <=> ADP + Orthophosphate + 2-(Formamido)-N1-(5'-phosphoribosyl)acetamidine + L-Glutamate (R04463, EC 6.3.5.3). Catalysed by phosphoribosylformylglycinamidine synthase: ALGA_0605; phosphoribosylformylglycinamidine synthase subunit PurL: ALGA_2580.
5. 2-(Formamido)-N1-(5'-phosphoribosyl)acetamidine <=> Aminoimidazole ribotide. ATP + 2-(Formamido)-N1-(5'-phosphoribosyl)acetamidine <=> ADP + Orthophosphate + Aminoimidazole ribotide (R04208, EC 6.3.3.1). Catalysed by phosphoribosylformylglycinamidine cyclo-ligase: ALGA_2178.
6. Aminoimidazole ribotide <=> 5-Carboxyamino-1-(5-phospho-D-ribosyl)imidazole. Reaction R07404. No gene is listed for this step.
7. 5-Carboxyamino-1-(5-phospho-D-ribosyl)imidazole <=> 1-(5-Phospho-D-ribosyl)-5-amino-4-imidazolecarboxylate (R07405, EC 5.4.99.18). Catalysed by 5-(carboxyamino)imidazole ribonucleotide mutase: ALGA_1288.
8. 1-(5-Phospho-D-ribosyl)-5-amino-4-imidazolecarboxylate <=> 1-(5'-Phosphoribosyl)-5-amino-4-(N-succinocarboxamide)-imidazole. ATP + 1-(5-Phospho-D-ribosyl)-5-amino-4-imidazolecarboxylate + L-Aspartate <=> ADP + Orthophosphate + 1-(5'-Phosphoribosyl)-5-amino-4-(N-succinocarboxamide)-imidazole (R04591, EC 6.3.2.6). Catalysed by phosphoribosylaminoimidazole-succinocarboxamide synthase: ALGA_3542.
9. 1-(5'-Phosphoribosyl)-5-amino-4-(N-succinocarboxamide)-imidazole <=> 1-(5'-Phosphoribosyl)-5-amino-4-imidazolecarboxamide. 1-(5'-Phosphoribosyl)-5-amino-4-(N-succinocarboxamide)-imidazole <=> Fumarate + 1-(5'-Phosphoribosyl)-5-amino-4-imidazolecarboxamide (R04559, EC 4.3.2.2). Catalysed by adenylosuccinate lyase: ALGA_2720.
10. 1-(5'-Phosphoribosyl)-5-amino-4-imidazolecarboxamide <=> 1-(5'-Phosphoribosyl)-5-formamido-4-imidazolecarboxamide. 10-Formyltetrahydrofolate + 1-(5'-Phosphoribosyl)-5-amino-4-imidazolecarboxamide <=> Tetrahydrofolate + 1-(5'-Phosphoribosyl)-5-formamido-4-imidazolecarboxamide (R04560, EC 2.1.2.3). Catalysed by phosphoribosylaminoimidazolecarboxamide formyltransferase / IMP cyclohydrolase: ALGA_1315.
11. 1-(5'-Phosphoribosyl)-5-formamido-4-imidazolecarboxamide <=> IMP. IMP + H2O <=> 1-(5'-Phosphoribosyl)-5-formamido-4-imidazolecarboxamide (R01127, EC 3.5.4.10). Catalysed by phosphoribosylaminoimidazolecarboxamide formyltransferase / IMP cyclohydrolase: ALGA_1315.

## Pentose phosphate pathway (Pentose phosphate cycle) (module M00004, partly present)
1. beta-D-Glucose 6-phosphate <=> D-Glucono-1,5-lactone 6-phosphate. Reaction R02736 or R10907. No gene is listed for this step.
2. D-Glucono-1,5-lactone 6-phosphate <=> 6-Phospho-D-gluconate. D-Glucono-1,5-lactone 6-phosphate + H2O <=> 6-Phospho-D-gluconate (R02035, EC 3.1.1.31). Catalysed by 6-phosphogluconolactonase: ALGA_4260.
3. 6-Phospho-D-gluconate <=> D-Ribulose 5-phosphate. 6-Phospho-D-gluconate + NADP+ <=> D-Ribulose 5-phosphate + CO2 + NADPH + H+ (R01528, EC 1.1.1.44). Catalysed by 6-phosphogluconate dehydrogenase: ALGA_3395. Alternatively: 6-Phospho-D-gluconate + NAD+ <=> D-Ribulose 5-phosphate + CO2 + NADH + H+ (R10221, EC 1.1.1.343). Catalysed by 6-phosphogluconate dehydrogenase: ALGA_3395.
4. D-Ribulose 5-phosphate <=> D-Xylulose 5-phosphate. Reaction R01529 (ALGA_2534), as in step 4 of module M00007.
5. From the product of step 3: D-Ribulose 5-phosphate <=> D-Ribose 5-phosphate. Reaction R01056 (ALGA_1816), as in step 5 of module M00007.
6. D-Ribose 5-phosphate + D-Xylulose 5-phosphate <=> Sedoheptulose 7-phosphate + D-Glyceraldehyde 3-phosphate. Reaction R01641 (ALGA_1128), as in step 3 of module M00007.
7. Sedoheptulose 7-phosphate + D-Glyceraldehyde 3-phosphate <=> D-Erythrose 4-phosphate + D-Fructose 6-phosphate. Reaction R08575 (ALGA_2560), as in step 2 of module M00007.
8. D-Erythrose 4-phosphate + D-Xylulose 5-phosphate <=> D-Fructose 6-phosphate + D-Glyceraldehyde 3-phosphate. Reaction R01067 (ALGA_1128), as in step 1 of module M00007.
9. D-Fructose 6-phosphate <=> alpha-D-Glucose 6-phosphate. Reaction R13199 (ALGA_1304), as in step 2 of module M00001.
10. alpha-D-Glucose 6-phosphate <=> beta-D-Glucose 6-phosphate (R02739, EC 5.3.1.9). Catalysed by glucose-6-phosphate isomerase: ALGA_1304.

## KDO2-lipid A biosynthesis, Raetz pathway, LpxL-LpxM type (module M00060, partly present)
1. UDP-N-acetyl-alpha-D-glucosamine <=> UDP-3-O-(3-hydroxytetradecanoyl)-N-acetylglucosamine. (3R)-3-Hydroxytetradecanoyl-[acyl-carrier protein] + UDP-N-acetyl-alpha-D-glucosamine <=> Acyl-carrier protein + UDP-3-O-(3-hydroxytetradecanoyl)-N-acetylglucosamine (R04567, EC 2.3.1.129). Catalysed by UDP-N-acetylglucosamine acyltransferase: ALGA_2039.
2. UDP-3-O-(3-hydroxytetradecanoyl)-N-acetylglucosamine <=> UDP-3-O-(3-hydroxytetradecanoyl)-D-glucosamine. UDP-3-O-(3-hydroxytetradecanoyl)-N-acetylglucosamine + H2O <=> UDP-3-O-(3-hydroxytetradecanoyl)-D-glucosamine + Acetate (R04587, EC 3.5.1.108). Catalysed by UDP-3-O-[3-hydroxymyristoyl] N-acetylglucosamine deacetylase / 3-hydroxyacyl-[acyl-carrier-protein] dehydratase: ALGA_2038.
3. UDP-3-O-(3-hydroxytetradecanoyl)-D-glucosamine <=> UDP-2,3-bis(3-hydroxytetradecanoyl)glucosamine. UDP-3-O-(3-hydroxytetradecanoyl)-D-glucosamine + (3R)-3-Hydroxytetradecanoyl-[acyl-carrier protein] <=> UDP-2,3-bis(3-hydroxytetradecanoyl)glucosamine + Acyl-carrier protein (R04550, EC 2.3.1.191). Catalysed by UDP-3-O-[3-hydroxymyristoyl] glucosamine N-acyltransferase: ALGA_2037.
4. UDP-2,3-bis(3-hydroxytetradecanoyl)glucosamine <=> Lipid X. UDP-2,3-bis(3-hydroxytetradecanoyl)glucosamine + H2O <=> UMP + Lipid X (R04549, EC 3.6.1.54). Catalysed by UDP-2,3-diacylglucosamine hydrolase: ALGA_1348.
5. UDP-2,3-bis(3-hydroxytetradecanoyl)glucosamine + Lipid X <=> Lipid A disaccharide. UDP-2,3-bis(3-hydroxytetradecanoyl)glucosamine + Lipid X <=> UDP + Lipid A disaccharide (R04606, EC 2.4.1.182). Catalysed by lipid-A-disaccharide synthase: ALGA_2709.
6. Lipid A disaccharide <=> 2,3,2'3'-Tetrakis(3-hydroxytetradecanoyl)-D-glucosaminyl-1,6-beta-D-glucosamine 1,4'-bisphosphate. ATP + Lipid A disaccharide <=> ADP + 2,3,2'3'-Tetrakis(3-hydroxytetradecanoyl)-D-glucosaminyl-1,6-beta-D-glucosamine 1,4'-bisphosphate (R04657, EC 2.7.1.130). Catalysed by tetraacyldisaccharide 4'-kinase: ALGA_1432.
7. 2,3,2'3'-Tetrakis(3-hydroxytetradecanoyl)-D-glucosaminyl-1,6-beta-D-glucosamine 1,4'-bisphosphate <=> 3-Deoxy-D-manno-octulosonyl-lipid IV(A). 2,3,2'3'-Tetrakis(3-hydroxytetradecanoyl)-D-glucosaminyl-1,6-beta-D-glucosamine 1,4'-bisphosphate + CMP-3-deoxy-D-manno-octulosonate <=> 3-Deoxy-D-manno-octulosonyl-lipid IV(A) + CMP (R04658, EC 2.4.99.12). Catalysed by 3-deoxy-D-manno-octulosonic-acid transferase: ALGA_1965.
8. 3-Deoxy-D-manno-octulosonyl-lipid IV(A) <=> KDO2-lipid IVA. 3-Deoxy-D-manno-octulosonyl-lipid IV(A) + CMP-3-deoxy-D-manno-octulosonate <=> KDO2-lipid IVA + CMP (R05074, EC 2.4.99.13). Catalysed by 3-deoxy-D-manno-octulosonic-acid transferase: ALGA_1965.
9. KDO2-lipid IVA <=> Lauroyl-KDO2-lipid IV(A). Dodecanoyl-[acyl-carrier protein] + KDO2-lipid IVA <=> Lauroyl-KDO2-lipid IV(A) + Acyl-carrier protein (R05146, EC 2.3.1.241). Catalysed by Kdo2-lipid IVA lauroyltransferase/acyltransferase: ALGA_0993.
10. Lauroyl-KDO2-lipid IV(A) <=> KDO2-lipid A. Reaction R05075. No gene is listed for this step.

## Lysine biosynthesis, succinyl-DAP pathway, aspartate => lysine (module M00016, partly present)
1. L-Aspartate <=> 4-Phospho-L-aspartate. Reaction R00480 (ALGA_2309, ALGA_3421, ALGA_0384), as in step 1 of module M00527.
2. 4-Phospho-L-aspartate <=> L-Aspartate 4-semialdehyde. Reaction R02291 (ALGA_1434), as in step 2 of module M00527.
